Pyruvate metabolism in an organism or community that the file does not name
Subsystem of 1496.6000.PATRIC.KEGGprot.bhi (csbl/cdifficile_diet_interactions), a genome-scale metabolic model of an organism or community that the file does not name. It holds 9 reactions and 25 genes.
The model file names no subsystems; reactions are grouped by the subsystem or pathway that their identifiers have in BiGG, VMH, KEGG or MetaCyc, so a group may be only a fragment of its pathway.
Gene identifiers with a prefix, such as cck:Ccar_10345, appear to be sequence matches in KEGG and can belong to other species.

- (R)-S-Lactoylglutathione + H2O <-> GSH + H+ + D-Lactate in the cytosol. Glyoxalase Ii (EC 3.1.2.6), encoded by cck:Ccar_10345 or roc:HF520_14930 or asul:DFR86_10350 or hals:D7D81_11320 or aaq:AOC05_04190 or cdf:CD630_27420 or cno:NT01CX_1846 or paej:H70737_11670 or ckl:CKL_3322 or haxi:HAALTHF_35130n or mett:CIT01_07950.
- (R)-S-Lactoylglutathione <-> 2-Oxopropanal + GSH in the cytosol. (R)-S-Lactoylglutathione methylglyoxal-lyase (isomerizing) (EC 4.4.1.5), encoded by pdc:CDIF630_03933 or efc:EFAU004_01644 or cdf:CD630_11340 or pdu:PDUR_27595.
- D-Lactate + NAD <-> NADH + Pyruvate + H+ in the cytosol. D-Lactate Dehydrogenase (EC 1.1.1.28), encoded by cdf:CD630_03940.
- NAD + L-Malate <-> NADH + CO2 + Pyruvate in the cytosol. 'malic' enzyme (EC 1.1.1.38, 1.1.1.39), encoded by pdc:CDIF630_01141.
- CoA + Pyruvate <-> Acetyl-CoA + Formate in the cytosol. Pyruvate Formate Lyase (EC 2.3.1.54), encoded by cazo:G3A45_10220 or ctae:BGI42_07810 or pca:Pcar_1397 or cdf:CD630_07590.
- H2O + ATP + Pyruvate -> Phosphate + AMP + Phosphoenolpyruvate + 3 H+ in the cytosol. ATP:pyruvate, water phosphotransferase (EC 2.7.9.2), encoded by bsu:BSU35190.
- NTP + Pyruvate <-> NDP + Phosphoenolpyruvate + H+ in the cytosol. NTP:pyruvate O2-phosphotransferase (EC 2.7.1.40), encoded by cdf:CD630_33940.
- ATP + Phosphate + Pyruvate -> PPi + AMP + Phosphoenolpyruvate + 2 H+ in the cytosol. Ppdk (EC 2.7.9.1), encoded by cdc:CD196_2254.
- L-Lactate <-> D-Lactate in the cytosol. Lactate Racemase (EC 5.1.2.1), encoded by cdf:CD630_11700.

Genes: cdf:CD630_03940, cck:Ccar_10345, roc:HF520_14930, asul:DFR86_10350, hals:D7D81_11320, aaq:AOC05_04190, cdf:CD630_27420, cno:NT01CX_1846, paej:H70737_11670, ckl:CKL_3322, haxi:HAALTHF_35130n, mett:CIT01_07950, pdc:CDIF630_03933, efc:EFAU004_01644, cdf:CD630_11340, pdu:PDUR_27595, pdc:CDIF630_01141, cazo:G3A45_10220, ctae:BGI42_07810, pca:Pcar_1397, cdf:CD630_07590, bsu:BSU35190, cdc:CD196_2254, cdf:CD630_11700, cdf:CD630_33940